AGORA 1.03 Enterococcus faecalis TX0104: Fatty acid oxidation
Organism: Enterococcus faecalis TX0104
4 reactions and 6 genes.

1. acetyl-CoA C-acyltransferase (butanoyl-CoA) (r), EC 2.3.1.16, 2.3.1.9
   Acetyl-CoA + Butanoyl-CoA <=> 3-Oxohexanoyl-CoA + CoA  (cytosol)
   Genes: 491074.3.peg.61

2. Acetyl Coenzyme A Carboxylase, EC 6.4.1.2
   Acetyl-CoA + ATP + Bicarbonate => ADP + H+ + Malonyl-CoA + phosphate  (cytosol)
   Genes: 491074.3.peg.2205

3. Malonyl Coenzyme A-Acp Transacylase, EC 2.3.1.-, 2.3.1.0, 2.3.1.39
   acyl carrier protein + Malonyl-CoA <=> CoA + Malonyl-[acyl-carrier protein]  (cytosol)
   Genes: 491074.3.peg.699

4. Acetyl Coenzyme A Acp Transacylase, EC 2.3.1.-, 2.3.1.179, 2.3.1.180
   acyl carrier protein + Acetyl-CoA <=> Acetyl-ACP + CoA  (cytosol)
   Genes: 491074.3.peg.2933 and 491074.3.peg.696 and 491074.3.peg.701